# Nitrogen metabolism - Streptomyces sp. CFMR 7
KEGG pathway scz00910
Organism: Streptomyces sp. CFMR 7 (Prokaryotes > Bacteria > Actinomycetota > Streptomyces)
Projected from a reference pathway through KEGG orthologs, so not all of it need apply to this organism.
Class: Metabolism > Energy metabolism

Assimilatory nitrate reduction, nitrate => ammonia (module M00531, partly present):
(1) Nitrate <=> Nitrite. Nitrite + Acceptor + H2O <=> Nitrate + Reduced acceptor (R00798, EC 1.7.99.-). Catalysed by assimilatory nitrate reductase catalytic subunit: ABE83_21820, ABE83_01085.
(2) Nitrite => Ammonia. Ammonia + 3 NAD+ + 2 H2O <=> Nitrite + 3 NADH + 3 H+ (R00787, EC 1.7.1.15). Catalysed by nitrite reductase (NADH) large subunit: ABE83_25765, ABE83_01095; nitrite reductase (NADH) small subunit: ABE83_25760.

Further reactions:
* Ammonia => L-Glutamine. ATP + L-Glutamate + Ammonia <=> ADP + Orthophosphate + L-Glutamine (R00253, EC 6.3.1.2). Catalysed by glutamine synthetase: ABE83_26795, ABE83_26980, ABE83_27030, ABE83_32235.
* L-Glutamate <=> Ammonia. L-Glutamate + NAD+ + H2O <=> 2-Oxoglutarate + Ammonia + NADH + H+ (R00243, EC 1.4.1.2, 1.4.1.3). Catalysed by glutamate dehydrogenase (NAD(P)+): ABE83_19090; glutamate dehydrogenase: ABE83_23070.
* L-Glutamate <=> Ammonia. L-Glutamate + NADP+ + H2O <=> 2-Oxoglutarate + Ammonia + NADPH + H+ (R00248, EC 1.4.1.13, 1.4.1.3, 1.4.1.4). Catalysed by glutamate dehydrogenase (NAD(P)+): ABE83_19090; glutamate dehydrogenase (NADP+): ABE83_12695; glutamate synthase (NADPH) large chain: ABE83_27870; glutamate synthase (NADPH) small chain: gltD (ABE83_27875).
* L-Glutamine => L-Glutamate. 2 L-Glutamate + NADP+ <=> L-Glutamine + 2-Oxoglutarate + NADPH + H+ (R00114, EC 1.4.1.13). Catalysed by glutamate synthase (NADPH) large chain: ABE83_27870; glutamate synthase (NADPH) small chain: gltD.
* CO2 => HCO3-. HCO3- + H+ <=> CO2 + H2O (R10092, EC 4.2.1.1). Catalysed by carbonic anhydrase: ABE83_27525, ABE83_20205, ABE83_03780.
* 2-Nitropropane => Nitrite. Ethylnitronate + Oxygen + Reduced FMN <=> Acetaldehyde + Nitrite + FMN + H2O (R00025, EC 1.13.12.16). Catalysed by nitronate monooxygenase: ABE83_21415, ABE83_25370.

Other genes on the map:
* ABE83_25910: MFS transporter [K02575]
* ABE83_23195: major facilitator transporter [K02575]
* ABE83_01080: major facilitator transporter [K02575]
